One subsystem of AGORA2 Streptococcus pneumoniae 2082170, a genome-scale metabolic model of Streptococcus pneumoniae 2082170, version 2.01: 11 reactions and 9 genes.

1. aspartate kinase, irreversible
   L-aspartate + ATP → 4-Phospho-L-aspartate + ADP  (cytosol)
   Genes: 914146.3.578.peg

2. aspartate-semialdehyde dehydrogenase, EC 1.2.1.11
   L-Aspartate 4-semialdehyde + NADP+ + phosphate ⇌ 4-Phospho-L-aspartate + H+ + NADPH  (cytosol)
   Genes: 914146.3.1199_2.peg
   MetaNetX MNXR832

3. homoserine dehydrogenase (NADH), EC 1.1.1.3
   L-homoserine + NAD+ ⇌ L-Aspartate 4-semialdehyde + H+ + NADH  (cytosol)
   Genes: 914146.3.1545.peg
   MetaNetX MNXR3044

4. homoserine dehydrogenase (NADPH), EC 1.1.1.3
   L-homoserine + NADP+ ⇌ L-Aspartate 4-semialdehyde + H+ + NADPH  (cytosol)
   Genes: 914146.3.1545.peg
   MetaNetX MNXR3045

5. homoserine kinase, EC 2.7.1.39
   ATP + L-homoserine → ADP + H+ + O-phosphonato-L-homoserine(2-)  (cytosol)
   Genes: 914146.3.1544_6.peg
   Rhea 13988; KEGG R01771; MetaNetX MNXR100737

6. Threonine Synthase, EC 4.2.3.1
   H2O + O-phosphonato-L-homoserine(2-) → phosphate + L-threonine  (cytosol)
   Genes: 914146.3.2162.peg
   KEGG R01466; MetaNetX MNXR104846

7. L-Threonine Deaminase, EC 4.3.1.19
   L-threonine → 2-Oxobutanoate + Ammonium  (cytosol)
   Genes: 914146.3.613_3.peg
   KEGG R00996; MetaNetX MNXR104714

8. 3-Phospho-D-glycerateNAD+ 2-oxidoreductase, EC 1.1.1.95
   3-Phospho-D-glycerate + NAD+ ⇌ 3-phosphonatooxypyruvate(3-) + H+ + NADH  (cytosol)
   MetaNetX MNXR4184

9. Phosphoserine Transaminase, EC 2.6.1.52
   3-phosphonatooxypyruvate(3-) + L-glutamate → 2-Oxoglutarate + O-Phospho-L-serine  (cytosol)
   Rhea 14332; KEGG R04173; MetaNetX MNXR103225

10. Phosphoserine Phosphatase (L-Serine), EC 3.1.3.3
   H2O + O-Phospho-L-serine → phosphate + L-serine  (cytosol)
   Genes: 914146.3.1314_4.peg or 914146.3.1315_4.peg
   Rhea 21211; KEGG R00582; MetaNetX MNXR103260

11. Glycine Hydroxymethyltransferase, Reversible, EC 2.1.2.1
   L-serine + 5,6,7,8-Tetrahydrofolate ⇌ Glycine + H2O + 5,10-Methylenetetrahydrofolate  (cytosol)
   Genes: 914146.3.1211.peg
   Rhea 15484; KEGG R00945; MetaNetX MNXR100142

Genes: 914146.3.1199_2.peg, 914146.3.578.peg, 914146.3.1211.peg, 914146.3.1545.peg, 914146.3.1544_6.peg, 914146.3.1314_4.peg, 914146.3.1315_4.peg, 914146.3.613_3.peg, 914146.3.2162.peg

Subsystem: Glycine, serine, alanine, and threonine metabolism